# Cardiolipin Biosynthesis CL(i-13:0/14:0/18:2(9Z,11Z)/19:0) (SMP0231377, PW233120)

Organism: Homo sapiens
Category: Metabolite Pathway / Metabolic

## Summary
Cardiolipin (CL) is an important component of the inner mitochondrial membrane where it constitutes about 20% of the total lipid composition. It is essential for the optimal function of numerous enzymes that are involved in mitochondrial energy metabolism (Wikipedia). Cardiolipin biosynthesis occurs mainly in the mitochondria, but there also exists an alternative synthesis route for CDP-diacylglycerol that takes place in the endoplasmic reticulum. This second route may supplement this pathway. All membrane-localized enzymes are coloured dark green in the image. First, dihydroxyacetone phosphate (or glycerone phosphate) from glycolysis is used by the cytosolic enzyme glycerol-3-phosphate dehydrogenase [NAD(+)] to synthesize sn-glycerol 3-phosphate. Second, the mitochondrial outer membrane enzyme glycerol-3-phosphate acyltransferase esterifies an acyl-group to the sn-1 position of sn-glycerol 3-phosphate to form 1-acyl-sn-glycerol 3-phosphate (lysophosphatidic acid or LPA). Third, the enzyme 1-acyl-sn-glycerol-3-phosphate acyltransferase converts LPA into phosphatidic acid (PA or 1,2-diacyl-sn-glycerol 3-phosphate) by esterifying an acyl-group to the sn-2 position of the glycerol backbone. PA is then transferred to the inner mitochondrial membrane to continue cardiolipin synthesis. Fourth, magnesium-dependent phosphatidate cytidylyltransferase catalyzes the conversion of PA into CDP-diacylglycerol. Fifth, CDP-diacylglycerol--glycerol-3-phosphate 3-phosphatidyltransferase synthesizes phosphatidylglycerophosphate (PGP). Sixth, phosphatidylglycerophosphatase and protein-tyrosine phosphatase dephosphorylates PGP to form phosphatidylglycerol (PG). Last, cardiolipin synthase catalyzes the synthesis of cardiolipin by transferring a phosphatidyl group from a second CDP-diacylglycerol to PG. It requires a divalent metal cation cofactor.

## Reactions among these elements
1. Dihydroxyacetone phosphate + NADH => Glycerol 3-phosphate + NAD; catalyst: Glycerol-3-phosphate dehydrogenase [NAD(+)], cytoplasmic (GPD1)
2. Isotridecanoyl-CoA + Glycerol 3-phosphate => Coenzyme A + LysoPA(i-13:0/0:0); catalyst: Glycerol-3-phosphate acyltransferase (GPAM)

## Proteins
Glycerol-3-phosphate dehydrogenase [NAD(+)], cytoplasmic (GPD1, P21695); 1-Acyl-sn-glycerol-3-phosphate acyltransferase epsilon (AGPAT5, Q9NUQ2); Phosphatidate cytidylyltransferase 2 (CDS2, O95674); CDP-diacylglycerol--glycerol-3-phosphate 3-phosphatidyltransferase, mitochondrial (PGS1, Q32NB8); Phosphatidylglycerophosphatase and protein-tyrosine phosphatase 1 (PTPMT1, Q8WUK0); Cardiolipin synthase (CRLS1, Q9UJA2); Glycerol-3-phosphate acyltransferase

## Genes in the diagram
GPAM

## Metabolites
Coenzyme A; Cytidine monophosphate; Cytidine triphosphate; Dihydroxyacetone phosphate; Glycerol 3-phosphate; Hydrogen Ion; Isotridecanoyl-CoA; LysoPA(i-13:0/0:0); NAD; NADH; PG(16:0/16:0); Phosphate; Pyrophosphate; Tetradecanoyl-CoA ; Water

## References
PMID 16678169, PMID 21173190, PMID 22409430, PMID 18238778, PMID 24549054, PMID 7772607, PMID 14702039, PMID 17974005